A KEGG organism pathway
Organism: Geobacillus genomosp. 3 (Prokaryotes > Bacteria > Bacilli > Geobacillus) (part 2 of 2)
Derived from the reference map by orthology, which does not show that the pathway is active here.

[Further reactions]
  L-Aspartate <=> Oxaloacetate. L-Aspartate + 2-Oxoglutarate <=> Oxaloacetate + L-Glutamate (R00355, EC 2.6.1.1). Catalysed by aspartate aminotransferase: M493_11180.
  Oxaloacetate <=> Phosphoenolpyruvate. ATP + Oxaloacetate <=> ADP + Phosphoenolpyruvate + CO2 (R00341, EC 4.1.1.49). Catalysed by phosphoenolpyruvate carboxykinase (ATP): M493_14750.
  Glycerone phosphate <=> sn-Glycerol 1-phosphate. sn-Glycerol 1-phosphate + NAD+ <=> Glycerone phosphate + NADH + H+ (R05679, EC 1.1.1.261). Catalysed by glycerol-1-phosphate dehydrogenase [NAD(P)+]: M493_09805.
  sn-Glycerol 1-phosphate <=> Heptaprenylglyceryl phosphate. sn-Glycerol 1-phosphate + all-trans-Heptaprenyl diphosphate <=> Heptaprenylglyceryl phosphate + Diphosphate (R12699, EC 2.5.1.-). Catalysed by heptaprenylglyceryl phosphate synthase: M493_01760.
  Heptaprenylglycerol <=> Diacetylheptaprenylglycerol. Heptaprenylglycerol + 2 Acetyl-CoA <=> Diacetylheptaprenylglycerol + 2 CoA (R12701, EC 2.3.1.-). Catalysed by heptaprenylglycerol acetyltransferase: M493_16050.
  Glycerone phosphate <=> sn-Glycerol 1-phosphate. sn-Glycerol 1-phosphate + NADP+ <=> Glycerone phosphate + NADPH + H+ (R05680, EC 1.1.1.261). Catalysed by glycerol-1-phosphate dehydrogenase [NAD(P)+]: M493_09805.
  Pyruvate <=> Phosphoenolpyruvate. ATP + Pyruvate <=> ADP + Phosphoenolpyruvate (R00200, EC 2.7.1.40). Catalysed by pyruvate kinase: M493_14205, M493_15720.
  Pyruvate <=> Acetyl-CoA. Pyruvate + CoA + NAD+ <=> Acetyl-CoA + CO2 + NADH + H+ (R00209, EC 1.2.1.104). Catalysed by pyruvate dehydrogenase E1 component subunit alpha: M493_05370, M493_16675; pyruvate dehydrogenase E1 component subunit beta: M493_05375, M493_16670; dihydrolipoyl dehydrogenase: M493_05385, M493_12335; pyruvate dehydrogenase E2 component (dihydrolipoyllysine-residue acetyltransferase): M493_05380, M493_16680.
  Pyruvate <=> Acetyl-CoA. 2 Reduced ferredoxin + Acetyl-CoA + CO2 + 2 H+ <=> 2 Oxidized ferredoxin + Pyruvate + CoA (R01196, EC 1.2.7.1, 1.2.7.11). Catalysed by pyruvate ferredoxin oxidoreductase alpha subunit: M493_09450; pyruvate ferredoxin oxidoreductase gamma subunit: M493_09455; 2-oxoglutarate/2-oxoacid ferredoxin oxidoreductase subunit alpha: M493_06605, M493_12165; 2-oxoglutarate/2-oxoacid ferredoxin oxidoreductase subunit beta: M493_06610, M493_12160.
  Sinapyl alcohol <=> Syringyl lignin (R03919, EC 1.11.1.21). Catalysed by catalase-peroxidase: M493_08810.
  Dopamine <=> 3,4-Dihydroxyphenylacetaldehyde. Dopamine + H2O + Oxygen <=> 3,4-Dihydroxyphenylacetaldehyde + Ammonia + Hydrogen peroxide (R04300, EC 1.4.3.4). Catalysed by monoamine oxidase: M493_01785.
  L-Tyrosine <=> 3-(4-Hydroxyphenyl)pyruvate. L-Tyrosine + H2O + Oxygen <=> 3-(4-Hydroxyphenyl)pyruvate + Ammonia + Hydrogen peroxide (R00729, EC 1.4.3.2). Catalysed by L-amino-acid oxidase: M493_01785.
  L-Tyrosine <=> 3-(4-Hydroxyphenyl)pyruvate. L-Tyrosine + 2-Oxoglutarate <=> 3-(4-Hydroxyphenyl)pyruvate + L-Glutamate (R00734, EC 2.6.1.1, 2.6.1.9). Catalysed by aspartate aminotransferase: M493_11180; histidinol-phosphate aminotransferase: M493_11310.
  L-Tyrosine <=> 3-(4-Hydroxyphenyl)pyruvate. L-Tyrosine + H2O + NAD+ <=> 3-(4-Hydroxyphenyl)pyruvate + Ammonia + NADH + H+ (R09830, EC 1.4.1.20). Catalysed by phenylalanine dehydrogenase: M493_10405.
  Coniferyl alcohol <=> Guaiacyl lignin (R02596, EC 1.11.1.21). Catalysed by catalase-peroxidase: M493_08810.
  4-Coumaryl alcohol <=> p-Hydroxyphenyl lignin (R04007, EC 1.11.1.21). Catalysed by catalase-peroxidase: M493_08810.
  Dimethylallyl diphosphate <=> tRNA containing 6-isopentenyladenosine. Dimethylallyl diphosphate + tRNA adenine <=> Diphosphate + tRNA containing 6-isopentenyladenosine (R01122, EC 2.5.1.75). Catalysed by tRNA dimethylallyltransferase: M493_06665.
  Dimethylallyl diphosphate <=> 1-Hydroxy-2-methyl-2-butenyl 4-diphosphate. Dimethylallyl diphosphate + 2 Oxidized ferredoxin + H2O <=> 1-Hydroxy-2-methyl-2-butenyl 4-diphosphate + 2 Reduced ferredoxin + 2 H+ (R08210, EC 1.17.7.4). Catalysed by 4-hydroxy-3-methylbut-2-en-1-yl diphosphate reductase: M493_12850.
  Menaquinone <=> Menaquinol. Menaquinone + H+ + NADH <=> Menaquinol + NAD+ (R02964, EC 1.6.5.2). Catalysed by NAD(P)H dehydrogenase (quinone): M493_02045.
  Phylloquinol <=> Phylloquinone. Phylloquinone + NADH + H+ <=> Phylloquinol + NAD+ (R03816, EC 1.6.5.2). Catalysed by NAD(P)H dehydrogenase (quinone): M493_02045.
  L-Valine <=> 3-Methyl-2-oxobutanoic acid. L-Valine + H2O + NAD+ <=> 3-Methyl-2-oxobutanoic acid + Ammonia + NADH + H+ (R01434, EC 1.4.1.9). Catalysed by leucine dehydrogenase: M493_12170, M493_12345.
  L-Isoleucine <=> (S)-3-Methyl-2-oxopentanoic acid. L-Isoleucine + NAD+ + H2O <=> (S)-3-Methyl-2-oxopentanoic acid + Ammonia + NADH + H+ (R02196, EC 1.4.1.9). Catalysed by leucine dehydrogenase: M493_12170, M493_12345.
  2-Oxoglutarate <=> Succinyl-CoA. 2 Reduced ferredoxin + Succinyl-CoA + CO2 + 2 H+ <=> 2 Oxidized ferredoxin + 2-Oxoglutarate + CoA (R01197, EC 1.2.7.11, 1.2.7.3). Catalysed by 2-oxoglutarate/2-oxoacid ferredoxin oxidoreductase subunit alpha: M493_06605, M493_12165; 2-oxoglutarate/2-oxoacid ferredoxin oxidoreductase subunit beta: M493_06610, M493_12160.
  2-Oxoglutarate <=> Succinyl-CoA. 2-Oxoglutarate + CoA + NAD+ <=> Succinyl-CoA + CO2 + NADH + H+ (R08549, EC 1.2.1.105). Catalysed by 2-oxoglutarate dehydrogenase E1 component: M493_05185; dihydrolipoyl dehydrogenase: M493_05385, M493_12335; 2-oxoglutarate dehydrogenase E2 component (dihydrolipoamide succinyltransferase): M493_05190.
  L-Glutamate <=> 2-Oxoglutarate. 2 L-Glutamate + NADP+ <=> L-Glutamine + 2-Oxoglutarate + NADPH + H+ (R00114, EC 1.4.1.13). Catalysed by glutamate synthase (NADPH) large chain: M493_07290; glutamate synthase (NADPH) small chain: M493_07295.
  L-Glutamate <=> L-Glutamyl 5-phosphate. ATP + L-Glutamate <=> ADP + L-Glutamyl 5-phosphate (R00239, EC 2.7.2.11). Catalysed by glutamate 5-kinase: M493_10490.
  L-Glutamate <=> N-Acetyl-L-glutamate. Acetyl-CoA + L-Glutamate <=> CoA + N-Acetyl-L-glutamate (R00259, EC 2.3.1.1). Catalysed by amino-acid N-acetyltransferase: M493_17250; glutamate N-acetyltransferase / amino-acid N-acetyltransferase: M493_04050.
  N-Acetyl-L-glutamate <=> N-Acetyl-L-glutamate 5-phosphate. ATP + N-Acetyl-L-glutamate <=> ADP + N-Acetyl-L-glutamate 5-phosphate (R02649, EC 2.7.2.8). Catalysed by acetylglutamate kinase: M493_04055.
  Uroporphyrinogen I <=> Coproporphyrinogen I. Uroporphyrinogen I <=> Coproporphyrinogen I + 4 CO2 (R04972, EC 4.1.1.37). Catalysed by uroporphyrinogen decarboxylase: hemE.
  Coproporphyrinogen III <=> Coproporphyrin III. Coproporphyrinogen III + 3 Oxygen <=> Coproporphyrin III + 3 Hydrogen peroxide (R04178, EC 1.3.3.15). Catalysed by protoporphyrinogen/coproporphyrinogen III oxidase: M493_03460.
  Heme <=> Heme O. Heme + H2O + trans,trans-Farnesyl diphosphate <=> Heme O + Diphosphate (R07411, EC 2.5.1.141). Catalysed by heme o synthase: M493_05495.
  Heme O <=> Heme A. Heme O + H2O + 2 Acceptor <=> Heme A + 2 Reduced acceptor (R07412, EC 1.17.99.9). Catalysed by heme a synthase: M493_05490, M493_08605.
  3-Phospho-D-glycerate <=> 3-Phospho-D-glyceroyl phosphate. ATP + 3-Phospho-D-glycerate <=> ADP + 3-Phospho-D-glyceroyl phosphate (R01512, EC 2.7.2.3). Catalysed by phosphoglycerate kinase: pgk (M493_15925).
  3-Phospho-D-glycerate <=> 3-Phosphonooxypyruvate. 3-Phospho-D-glycerate + NAD+ <=> 3-Phosphonooxypyruvate + NADH + H+ (R01513, EC 1.1.1.95). Catalysed by D-3-phosphoglycerate dehydrogenase / 2-oxoglutarate reductase: M493_10080, M493_11600.
  L-Serine <=> Pyruvate. L-Serine <=> Pyruvate + Ammonia (R00220, EC 4.3.1.17, 4.3.1.19). Catalysed by L-serine dehydratase: M493_06010, M493_06015; threonine dehydratase: M493_08225, M493_09160.
  O-Phospho-L-serine <=> 3-Phosphonooxypyruvate. O-Phospho-L-serine + 2-Oxoglutarate <=> 3-Phosphonooxypyruvate + L-Glutamate (R04173, EC 2.6.1.52). Catalysed by phosphoserine aminotransferase: M493_03385.
  L-Cystathionine <=> L-Cysteine. L-Cystathionine + H2O <=> L-Cysteine + Ammonia + 2-Oxobutanoate (R01001, EC 4.4.1.1). Catalysed by cystathionine gamma-lyase / homocysteine desulfhydrase: M493_13170.
  L-Cystathionine <=> L-Homocysteine. L-Cystathionine + H2O <=> L-Homocysteine + Ammonia + Pyruvate (R01286, EC 4.4.1.13). Catalysed by cysteine-S-conjugate beta-lyase: M493_04450; cysteine-S-conjugate beta-lyase: M493_15250.
  L-Homocysteine <=> L-Methionine. 5-Methyltetrahydrofolate + L-Homocysteine <=> Tetrahydrofolate + L-Methionine (R00946, EC 2.1.1.13). Catalysed by 5-methyltetrahydrofolate--homocysteine methyltransferase: M493_03710; methionine synthase / methylenetetrahydrofolate reductase (NADH): M493_03715.
  2-(2'-Methylthio)ethylmalic acid <=> 3-(2'-Methylthio)ethylmalic acid (R08620, EC 4.2.1.170). Catalysed by 3-isopropylmalate/(R)-2-methylmalate dehydratase large subunit: M493_13760.
  2-Oxo-5-methylthiopentanoic acid <=> Homomethionine. 2-Oxo-5-methylthiopentanoic acid + L-Amino acid <=> Homomethionine + 2-Oxo acid (R08622, EC 2.6.1.-). Catalysed by branched-chain amino acid aminotransferase: M493_13795.
  D-Glycerate <=> 2-Phospho-D-glycerate. D-Glycerate + ATP <=> 2-Phospho-D-glycerate + ADP (R08572, EC 2.7.1.165). Catalysed by glycerate 2-kinase: M493_18200.
  2-Phospho-D-glycerate <=> Phosphoenolpyruvate. 2-Phospho-D-glycerate <=> Phosphoenolpyruvate + H2O (R00658, EC 4.2.1.11). Catalysed by enolase 1/2/3: eno (M493_15910).
  2-Phospho-D-glycerate <=> 3-Phospho-D-glycerate (R01518, EC 5.4.2.12). Catalysed by 2,3-bisphosphoglycerate-independent phosphoglycerate mutase: M493_15915.
  Ammonia <=> L-Glutamine. L-Glutamine + H2O <=> L-Glutamate + Ammonia (R00256, EC 3.5.1.2, 6.3.5.5). Catalysed by glutaminase: M493_10850; carbamoyl-phosphate synthase large subunit: carB, M493_05815; carbamoyl-phosphate synthase small subunit: M493_04065, M493_05810; phosphoribosylformylglycinamidine synthase subunit PurQ / glutaminase: M493_01705.
  L-Proline <=> (S)-1-Pyrroline-5-carboxylate. L-Proline + NAD+ <=> (S)-1-Pyrroline-5-carboxylate + NADH + H+ (R01248, EC 1.5.1.2). Catalysed by pyrroline-5-carboxylate reductase: M493_12000.
  L-Proline <=> (S)-1-Pyrroline-5-carboxylate. L-Proline + NADP+ <=> (S)-1-Pyrroline-5-carboxylate + NADPH + H+ (R01251, EC 1.5.1.2). Catalysed by pyrroline-5-carboxylate reductase: M493_12000.
  L-Proline <=> (S)-1-Pyrroline-5-carboxylate. L-Proline + Quinone <=> (S)-1-Pyrroline-5-carboxylate + Hydroquinone (R01253, EC 1.5.5.2). Catalysed by proline dehydrogenase: M493_15665.
  ATP + Glycerol <=> ADP + sn-Glycerol 3-phosphate (R00847, EC 2.7.1.30). Catalysed by glycerol kinase: glpK (M493_06905).
  Links D-Glyceraldehyde and D-Glycerate. D-Glyceraldehyde + NAD+ + H2O <=> D-Glycerate + NADH + H+ (R01752, EC 1.2.1.3). Catalysed by aldehyde dehydrogenase (NAD+): M493_09120, M493_10435.
  Links Triacylglycerol and 1,2-Diacyl-sn-glycerol. Triacylglycerol + H2O <=> 1,2-Diacyl-sn-glycerol + Fatty acid (R02250, EC 3.1.1.3). Catalysed by triacylglycerol lipase: M493_10210.
  CDP-diacylglycerol <=> Phosphatidylserine. CDP-diacylglycerol + L-Serine <=> CMP + Phosphatidylserine (R01800, EC 2.7.8.8). Catalysed by CDP-diacylglycerol---serine O-phosphatidyltransferase: M493_13115.
  Phosphatidylserine <=> Phosphatidylethanolamine. Phosphatidylserine <=> Phosphatidylethanolamine + CO2 (R02055, EC 4.1.1.65). Catalysed by phosphatidylserine decarboxylase: M493_13110.
  Phosphatidate <=> CDP-diacylglycerol. CTP + Phosphatidate <=> Diphosphate + CDP-diacylglycerol (R01799, EC 2.7.7.41). Catalysed by phosphatidate cytidylyltransferase: M493_06365.
  Phosphatidate <=> 1-Acyl-sn-glycerol 3-phosphate. Phosphatidate + CoA <=> 1-Acyl-sn-glycerol 3-phosphate + Acyl-CoA (R02241, EC 2.3.1.51). Catalysed by 1-acyl-sn-glycerol-3-phosphate acyltransferase: M493_11485.
  1,2-Diacyl-sn-glycerol <=> Phosphatidate. ATP + 1,2-Diacyl-sn-glycerol <=> ADP + Phosphatidate (R02240, EC 2.7.1.107). Catalysed by diacylglycerol kinase (ATP): M493_02025.
  ADP <=> ATP. ATP + NDP <=> ADP + Nucleoside triphosphate (R00331, EC 2.7.4.6). Catalysed by nucleoside-diphosphate kinase: M493_11365.
  L-Ornithine <=> L-Glutamate 5-semialdehyde. L-Ornithine + 2-Oxoglutarate <=> L-Glutamate 5-semialdehyde + L-Glutamate (R00667, EC 2.6.1.13). Catalysed by ornithine--oxo-acid transaminase: rocD (M493_01240).
  L-Glutamate 5-semialdehyde <=> L-Glutamyl 5-phosphate. L-Glutamate 5-semialdehyde + Orthophosphate + NADP+ <=> L-Glutamyl 5-phosphate + NADPH + H+ (R03313, EC 1.2.1.41). Catalysed by glutamate-5-semialdehyde dehydrogenase: proA (M493_10495).
  N-Acetyl-L-glutamate 5-semialdehyde <=> N-Acetyl-L-glutamate 5-phosphate. N-Acetyl-L-glutamate 5-semialdehyde + Orthophosphate + NADP+ <=> N-Acetyl-L-glutamate 5-phosphate + NADPH + H+ (R03443, EC 1.2.1.38). Catalysed by N-acetyl-gamma-glutamyl-phosphate reductase: M493_04045.
  S-Adenosylmethioninamine + Putrescine <=> Spermidine. S-Adenosylmethioninamine + Putrescine <=> 5'-Methylthioadenosine + Spermidine (R01920, EC 2.5.1.16). Catalysed by spermidine synthase: M493_08785, M493_08915, M493_17810.
  sn-Glycerol 3-phosphate <=> Glycerone phosphate. sn-Glycerol 3-phosphate + NAD+ <=> Glycerone phosphate + NADH + H+ (R00842, EC 1.1.1.94). Catalysed by glycerol-3-phosphate dehydrogenase (NAD(P)+): gpsA (M493_11415).
  sn-Glycerol 3-phosphate <=> Glycerone phosphate. sn-Glycerol 3-phosphate + NADP+ <=> Glycerone phosphate + NADPH + H+ (R00844, EC 1.1.1.94). Catalysed by glycerol-3-phosphate dehydrogenase (NAD(P)+): gpsA.
  sn-Glycerol 3-phosphate <=> Glycerone phosphate. sn-Glycerol 3-phosphate + FAD <=> Glycerone phosphate + FADH2 (R00848, EC 1.1.5.3). Catalysed by glycerol-3-phosphate dehydrogenase: M493_11070.
  sn-Glycerol 3-phosphate <=> 1-Acyl-sn-glycerol 3-phosphate. Acyl phosphate + sn-Glycerol 3-phosphate <=> 1-Acyl-sn-glycerol 3-phosphate + Orthophosphate (R12241, EC 2.3.1.275). Catalysed by acyl phosphate:glycerol-3-phosphate acyltransferase: M493_09130.
  D-Ribulose 5-phosphate <=> D-Xylulose 5-phosphate (R01529, EC 5.1.3.1). Catalysed by ribulose-phosphate 3-epimerase: M493_05980.
  2-Polyprenyl-6-methoxy-1,4-benzoquinone <=> 2-Polyprenyl-3-methyl-6-methoxy-1,4-benzoquinone. 2-Polyprenyl-6-methoxy-1,4-benzoquinone + S-Adenosyl-L-methionine <=> 2-Polyprenyl-3-methyl-6-methoxy-1,4-benzoquinone + S-Adenosyl-L-homocysteine (R08774). Catalysed by demethylmenaquinone methyltransferase / 2-methoxy-6-polyprenyl-1,4-benzoquinol methylase: M493_11375.
  D-Fructose 6-phosphate <=> D-Fructose 1,6-bisphosphate. ATP + D-Fructose 6-phosphate <=> ADP + D-Fructose 1,6-bisphosphate (R00756, EC 2.7.1.11). Catalysed by 6-phosphofructokinase 1: M493_14210, M493_17155.
  D-Fructose 1,6-bisphosphate <=> Glycerone phosphate + D-Glyceraldehyde 3-phosphate (R01068, EC 4.1.2.13). Catalysed by fructose-bisphosphate aldolase, class II: M493_17715.
  D-Glyceraldehyde 3-phosphate <=> Glycerone phosphate (R01015, EC 5.3.1.1). Catalysed by triosephosphate isomerase (TIM): tpiA (M493_15920).
  D-Glyceraldehyde 3-phosphate <=> 3-Phospho-D-glyceroyl phosphate. D-Glyceraldehyde 3-phosphate + Orthophosphate + NAD+ <=> 3-Phospho-D-glyceroyl phosphate + NADH + H+ (R01061, EC 1.2.1.12, 1.2.1.59). Catalysed by glyceraldehyde 3-phosphate dehydrogenase (phosphorylating): M493_15930; glyceraldehyde-3-phosphate dehydrogenase (NAD(P)+) (phosphorylating): M493_14145.
  D-Glyceraldehyde 3-phosphate <=> 3-Phospho-D-glyceroyl phosphate. D-Glyceraldehyde 3-phosphate + Orthophosphate + NADP+ <=> 3-Phospho-D-glyceroyl phosphate + NADPH + H+ (R01063, EC 1.2.1.59). Catalysed by glyceraldehyde-3-phosphate dehydrogenase (NAD(P)+) (phosphorylating): M493_14145.
  D-Glyceraldehyde 3-phosphate + D-Fructose 6-phosphate <=> D-Erythrose 4-phosphate + D-Xylulose 5-phosphate. D-Fructose 6-phosphate + D-Glyceraldehyde 3-phosphate <=> D-Erythrose 4-phosphate + D-Xylulose 5-phosphate (R01067, EC 2.2.1.1). Catalysed by transketolase: M493_06770, M493_17170, M493_17175.
  D-Glyceraldehyde 3-phosphate + Sedoheptulose 7-phosphate <=> D-Xylulose 5-phosphate + D-Ribose 5-phosphate. Sedoheptulose 7-phosphate + D-Glyceraldehyde 3-phosphate <=> D-Ribose 5-phosphate + D-Xylulose 5-phosphate (R01641, EC 2.2.1.1). Catalysed by transketolase: M493_06770, M493_17170, M493_17175.
  D-Ribose 5-phosphate <=> 5-Phospho-alpha-D-ribose 1-diphosphate. ATP + D-Ribose 5-phosphate <=> AMP + 5-Phospho-alpha-D-ribose 1-diphosphate (R01049, EC 2.7.6.1). Catalysed by ribose-phosphate pyrophosphokinase: M493_00475.
  D-Ribose 5-phosphate <=> D-Ribulose 5-phosphate (R01056, EC 5.3.1.6). Catalysed by ribose 5-phosphate isomerase B: M493_17625.
  D-Glyceraldehyde 3-phosphate + Sedoheptulose 7-phosphate <=> D-Erythrose 4-phosphate + D-Fructose 6-phosphate. Sedoheptulose 7-phosphate + D-Glyceraldehyde 3-phosphate <=> D-Erythrose 4-phosphate + D-Fructose 6-phosphate (R08575, EC 2.2.1.2). Catalysed by transaldolase: M493_17710.
  D-Fructose 6-phosphate <=> D-Fructose 1,6-bisphosphate. D-Fructose 1,6-bisphosphate + H2O <=> D-Fructose 6-phosphate + Orthophosphate (R00762, EC 3.1.3.11). Catalysed by fructose-1,6-bisphosphatase II: glpX (M493_17700).
  2-Oxoadipate <=> Glutaryl-CoA. 2-Oxoadipate + CoA + NAD+ <=> Glutaryl-CoA + CO2 + NADH + H+ (R01933, EC 1.2.1.-). Catalysed by dihydrolipoyl dehydrogenase: M493_05385, M493_12335; 2-oxoglutarate dehydrogenase E2 component (dihydrolipoamide succinyltransferase): M493_05190.
  Indole <=> L-Tryptophan. L-Serine + Indole <=> L-Tryptophan + H2O (R00674, EC 4.2.1.20). Catalysed by tryptophan synthase alpha chain: trpA; tryptophan synthase beta chain: M493_10750, M493_11320.
  S-Adenosyl-L-methionine <=> S-Adenosylmethioninamine. S-Adenosyl-L-methionine + H+ <=> S-Adenosylmethioninamine + CO2 (R00178, EC 4.1.1.50). Catalysed by S-adenosylmethionine decarboxylase: M493_07120, M493_14135.
  2,3,4,5-Tetrahydrodipicolinate <=> N-Acetyl-L-2-amino-6-oxopimelate. 2,3,4,5-Tetrahydrodipicolinate + Acetyl-CoA + H2O <=> N-Acetyl-L-2-amino-6-oxopimelate + CoA (R04364, EC 2.3.1.89). Catalysed by tetrahydrodipicolinate N-acetyltransferase: M493_05320.
  L-Arginine <=> Urea + L-Ornithine. L-Arginine + H2O <=> L-Ornithine + Urea (R00551, EC 3.5.3.1). Catalysed by arginase: M493_01140.
  L-Arginine <=> Agmatine. L-Arginine <=> Agmatine + CO2 (R00566, EC 4.1.1.19). Catalysed by arginine decarboxylase: M493_05405.
  Agmatine <=> Putrescine. Agmatine + H2O <=> Putrescine + Urea (R01157, EC 3.5.3.11). Catalysed by agmatinase: M493_17805.
  Propanoyl-CoA <=> (S)-Methylmalonyl-CoA. ATP + Propanoyl-CoA + HCO3- <=> ADP + Orthophosphate + (S)-Methylmalonyl-CoA (R01859, EC 6.4.1.3). Catalysed by propionyl-CoA carboxylase beta subunit: M493_12065.
  Prephenate <=> 3-(4-Hydroxyphenyl)pyruvate. Prephenate + NAD+ <=> 3-(4-Hydroxyphenyl)pyruvate + CO2 + NADH + H+ (R01728, EC 1.3.1.12). Catalysed by prephenate dehydrogenase: M493_11305.
  Isocitrate <=> 2-Oxoglutarate. Isocitrate + NAD+ <=> 2-Oxoglutarate + CO2 + NADH + H+ (R00709, EC 1.1.1.41). Catalysed by isocitrate dehydrogenase (NAD+): M493_10700.
  Isocitrate <=> Oxalosuccinate. Isocitrate + NADP+ <=> Oxalosuccinate + NADPH + H+ (R01899, EC 1.1.1.42). Catalysed by isocitrate dehydrogenase: M493_14185.
  Oxalosuccinate <=> 2-Oxoglutarate. Oxalosuccinate <=> 2-Oxoglutarate + CO2 (R00268, EC 1.1.1.42). Catalysed by isocitrate dehydrogenase: M493_14185.
  (S)-Malate <=> Oxaloacetate. (S)-Malate + Quinone <=> Oxaloacetate + Hydroquinone (R00361, EC 1.1.5.4). Catalysed by malate dehydrogenase (quinone): M493_07105.
  (S)-Malate <=> Fumarate. (S)-Malate <=> Fumarate + H2O (R01082, EC 4.2.1.2). Catalysed by fumarate hydratase, class I: M493_02520; fumarate hydratase, class II: fumC (M493_01615).
  D-Glucose 1-phosphate <=> alpha-D-Glucose 6-phosphate (R00959, EC 5.4.2.2). Catalysed by phosphoglucomutase: M493_03115; phosphomannomutase / phosphoglucomutase: M493_02120.
  alpha-D-Glucose 6-phosphate <=> beta-D-Glucose 6-phosphate (R02739, EC 5.3.1.9). Catalysed by glucose-6-phosphate isomerase: M493_15215, M493_16775.
  beta-D-Glucose 6-phosphate <=> D-Glucono-1,5-lactone 6-phosphate. beta-D-Glucose 6-phosphate + NADP+ <=> D-Glucono-1,5-lactone 6-phosphate + NADPH + H+ (R02736, EC 1.1.1.363, 1.1.1.49). Catalysed by glucose-6-phosphate 1-dehydrogenase: M493_12015, M493_16785.
  6-Phospho-D-gluconate <=> D-Ribulose 5-phosphate. 6-Phospho-D-gluconate + NADP+ <=> D-Ribulose 5-phosphate + CO2 + NADPH + H+ (R01528, EC 1.1.1.44). Catalysed by 6-phosphogluconate dehydrogenase: M493_12045, M493_16780.
  6-Phospho-D-gluconate <=> D-Ribulose 5-phosphate. 6-Phospho-D-gluconate + NAD+ <=> D-Ribulose 5-phosphate + CO2 + NADH + H+ (R10221, EC 1.1.1.343). Catalysed by 6-phosphogluconate dehydrogenase: M493_12045, M493_16780.
  beta-D-Glucose 6-phosphate <=> D-Glucono-1,5-lactone 6-phosphate. beta-D-Glucose 6-phosphate + NAD+ <=> D-Glucono-1,5-lactone 6-phosphate + NADH + H+ (R10907, EC 1.1.1.363). Catalysed by glucose-6-phosphate 1-dehydrogenase: M493_12015, M493_16785.
  alpha-D-Glucose 6-phosphate <=> beta-D-Fructose 6-phosphate (R02740, EC 5.3.1.9). Catalysed by glucose-6-phosphate isomerase: M493_15215, M493_16775.
  alpha-D-Glucose 6-phosphate <=> D-Fructose 6-phosphate (R13199, EC 5.3.1.9). Catalysed by glucose-6-phosphate isomerase: M493_15215, M493_16775.
  D-Glucose 1-phosphate <=> D-Glucose 6-phosphate (R08639, EC 5.4.2.2). Catalysed by phosphoglucomutase: M493_03115; phosphomannomutase / phosphoglucomutase: M493_02120.
  D-Glucose 6-phosphate <=> D-Glucose. ATP + D-Glucose <=> ADP + D-Glucose 6-phosphate (R00299, EC 2.7.1.2). Catalysed by glucokinase: M493_12680.
  D-Gluconic acid <=> 6-Phospho-D-gluconate. ATP + D-Gluconic acid <=> ADP + 6-Phospho-D-gluconate (R01737, EC 2.7.1.12). Catalysed by gluconokinase: M493_05010, M493_09985.
  D-Glucose 6-phosphate <=> D-Fructose 6-phosphate (R00771, EC 5.3.1.9). Catalysed by glucose-6-phosphate isomerase: M493_15215, M493_16775.
  1D-myo-Inositol 3-phosphate <=> myo-Inositol. 1D-myo-Inositol 3-phosphate + H2O <=> myo-Inositol + Orthophosphate (R01187, EC 3.1.3.25). Catalysed by myo-inositol-1(or 4)-monophosphatase: M493_05430.
  Starch <=> D-Glucose 1-phosphate. Starch + Orthophosphate <=> Amylose + D-Glucose 1-phosphate (R02111, EC 2.4.1.1). Catalysed by glycogen phosphorylase: M493_14930; pullulanase: M493_14610.
  Starch <=> Maltose + Dextrin. Starch <=> Dextrin + Maltose (R02112, EC 3.2.1.133). Catalysed by cyclomaltodextrinase / maltogenic alpha-amylase / neopullulanase: M493_03665.
  Maltodextrin <=> Maltose. Maltodextrin + H2O <=> Maltose (R11262, EC 3.2.1.133). Catalysed by cyclomaltodextrinase / maltogenic alpha-amylase / neopullulanase: M493_03665.
  L-Homoserine <=> O-Succinyl-L-homoserine. Succinyl-CoA + L-Homoserine <=> CoA + O-Succinyl-L-homoserine (R01777, EC 2.3.1.46). Catalysed by homoserine O-succinyltransferase/O-acetyltransferase: M493_09235.
  O-Succinyl-L-homoserine <=> Succinate + L-Cystathionine. O-Succinyl-L-homoserine + L-Cysteine <=> L-Cystathionine + Succinate (R03260, EC 2.5.1.48). Catalysed by cystathionine gamma-synthase: M493_04445.
  Succinate <=> Succinyl-CoA. ATP + Succinate + CoA <=> ADP + Orthophosphate + Succinyl-CoA (R00405, EC 6.2.1.5). Catalysed by succinyl-CoA synthetase alpha subunit: M493_06145; succinyl-CoA synthetase beta subunit: sucC (M493_06140).
  Succinate <=> Fumarate. Quinone + Succinate <=> Hydroquinone + Fumarate (R02164, EC 1.3.5.1). Catalysed by succinate dehydrogenase flavoprotein subunit: sdhA (M493_13845); succinate dehydrogenase iron-sulfur subunit: M493_13840; succinate dehydrogenase cytochrome b subunit: M493_13850.
  Succinate <=> Succinyl-CoA. Succinyl-CoA + Acetate <=> Acetyl-CoA + Succinate (R10343, EC 2.8.3.18). Catalysed by succinyl-CoA:acetate CoA-transferase: M493_14960.
  L-Threonine <=> 2-Oxobutanoate. L-Threonine <=> 2-Oxobutanoate + Ammonia (R00996, EC 4.3.1.19). Catalysed by threonine dehydratase: M493_08225, M493_09160.
  Fe-coproporphyrin III <=> Coproporphyrin III. Fe-coproporphyrin III + 2 H+ <=> Coproporphyrin III + Fe2+ (R11329, EC 4.99.1.9). Catalysed by protoporphyrin/coproporphyrin ferrochelatase: M493_03455.
  Aminofructose 6-phosphate <=> Iminoerythrose 4-phosphate. Aminofructose 6-phosphate + D-Ribose 5-phosphate <=> Iminoerythrose 4-phosphate + Sedoheptulose 7-phosphate (R06590, EC 2.2.1.1). Catalysed by transketolase: M493_06770, M493_17170, M493_17175.
  AMP <=> ADP. ATP + AMP <=> 2 ADP (R00127, EC 2.7.4.3). Catalysed by adenylate kinase: M493_00980.
  IMP <=> 1-(5'-Phosphoribosyl)-5-formamido-4-imidazolecarboxamide. IMP + H2O <=> 1-(5'-Phosphoribosyl)-5-formamido-4-imidazolecarboxamide (R01127, EC 3.5.4.10). Catalysed by phosphoribosylaminoimidazolecarboxamide formyltransferase / IMP cyclohydrolase: M493_01730.
  IMP <=> Xanthosine 5'-phosphate. IMP + NAD+ + H2O <=> Xanthosine 5'-phosphate + NADH + H+ (R01130, EC 1.1.1.205). Catalysed by IMP dehydrogenase: M493_00275.
  Xanthosine 5'-phosphate <=> Xanthine. Xanthosine 5'-phosphate + Diphosphate <=> Xanthine + 5-Phospho-alpha-D-ribose 1-diphosphate (R02142, EC 2.4.2.8). Catalysed by hypoxanthine phosphoribosyltransferase: M493_00580.
  Xanthosine 5'-phosphate <=> Xanthosine. Xanthosine 5'-phosphate + H2O <=> Xanthosine + Orthophosphate (R02719, EC 3.1.3.5). Catalysed by 5'-nucleotidase: M493_09100, M493_15540.
  Xanthosine <=> Xanthine. Xanthosine + Orthophosphate <=> Xanthine + alpha-D-Ribose 1-phosphate (R02297, EC 2.4.2.1). Catalysed by purine-nucleoside phosphorylase: M493_11910; purine-nucleoside phosphorylase: deoD (M493_08170).
  L-Asparagine <=> L-Aspartate. L-Asparagine + H2O <=> L-Aspartate + Ammonia (R00485, EC 3.5.1.1). Catalysed by L-asparaginase: M493_11520.
  Sulfate <=> Adenylyl sulfate. ATP + Sulfate <=> Diphosphate + Adenylyl sulfate (R00529, EC 2.7.7.4). Catalysed by sulfate adenylyltransferase: sat (M493_02445).
  L-Asparagine <=> L-Aspartate. ATP + L-Aspartate + L-Glutamine + H2O <=> AMP + Diphosphate + L-Asparagine + L-Glutamate (R00578, EC 6.3.5.4). Catalysed by asparagine synthase (glutamine-hydrolysing): M493_03650, M493_04650.
  (S)-Lactate <=> Pyruvate. (S)-Lactate + NAD+ <=> Pyruvate + NADH + H+ (R00703, EC 1.1.1.27). Catalysed by L-lactate dehydrogenase: M493_02815.
  Ethanol <=> Acetaldehyde. Ethanol + NAD+ <=> Acetaldehyde + NADH + H+ (R00754, EC 1.1.1.1). Catalysed by S-(hydroxymethyl)glutathione dehydrogenase / alcohol dehydrogenase: M493_04810, M493_14335.
  5-Phosphoribosylamine <=> 5-Phospho-alpha-D-ribose 1-diphosphate. 5-Phosphoribosylamine + Diphosphate + L-Glutamate <=> L-Glutamine + 5-Phospho-alpha-D-ribose 1-diphosphate + H2O (R01072, EC 2.4.2.14). Catalysed by amidophosphoribosyltransferase: M493_01715.
  L-Leucine <=> 4-Methyl-2-oxopentanoate. L-Leucine + H2O + NAD+ <=> 4-Methyl-2-oxopentanoate + Ammonia + NADH + H+ (R01088, EC 1.4.1.9). Catalysed by leucine dehydrogenase: M493_12170, M493_12345.
  L-Leucine <=> 4-Methyl-2-oxopentanoate. L-Leucine + 2-Oxoglutarate <=> 4-Methyl-2-oxopentanoate + L-Glutamate (R01090, EC 2.6.1.42). Catalysed by branched-chain amino acid aminotransferase: M493_13795.
  Butanoyl-CoA <=> Crotonoyl-CoA. Butanoyl-CoA + FAD <=> FADH2 + Crotonoyl-CoA (R01175, EC 1.3.8.1, 1.3.8.7). Catalysed by butyryl-CoA dehydrogenase: M493_17750; acyl-CoA dehydrogenase: M493_05215, M493_06690, M493_08540, M493_14365.
  alpha-D-Glucose <=> beta-D-Glucose (R01602, EC 5.1.3.3). Catalysed by aldose 1-epimerase: M493_09770, M493_09815.
  beta-D-Glucose <=> beta-D-Glucose 6-phosphate. ATP + beta-D-Glucose <=> ADP + beta-D-Glucose 6-phosphate (R01600, EC 2.7.1.2). Catalysed by glucokinase: M493_12680.
  Apo-[acyl-carrier protein] <=> Acyl-carrier protein. CoA + Apo-[acyl-carrier protein] <=> Adenosine 3',5'-bisphosphate + Acyl-carrier protein (R01625, EC 2.7.8.7). Catalysed by holo-[acyl-carrier protein] synthase: M493_01410.
  alpha-D-Glucose <=> alpha-D-Glucose 6-phosphate. ATP + alpha-D-Glucose <=> ADP + alpha-D-Glucose 6-phosphate (R01786, EC 2.7.1.2). Catalysed by glucokinase: M493_12680.
  N-Acetylornithine <=> N-Acetyl-L-glutamate 5-semialdehyde. N-Acetylornithine + 2-Oxoglutarate <=> N-Acetyl-L-glutamate 5-semialdehyde + L-Glutamate (R02283, EC 2.6.1.11). Catalysed by acetylornithine/N-succinyldiaminopimelate aminotransferase: argD (M493_04060).
  Bilirubin beta-diglucuronide <=> D-Urobilinogen. Bilirubin beta-diglucuronide + 2 H2O + 3 Reduced acceptor <=> D-Urobilinogen + 2 D-Glucuronate + 3 Acceptor (R04979, EC 3.2.1.31). Catalysed by beta-glucuronidase: M493_04994.
  Prunasin <=> Mandelonitrile. Prunasin + H2O <=> Mandelonitrile + D-Glucose (R02558, EC 3.2.1.21). Catalysed by beta-glucosidase: M493_09710.
  N6-Acetyl-LL-2,6-diaminoheptanedioate <=> LL-2,6-Diaminoheptanedioate. N6-Acetyl-LL-2,6-diaminoheptanedioate + H2O <=> Acetate + LL-2,6-Diaminoheptanedioate (R02733, EC 3.5.1.47). Catalysed by N-acetyldiaminopimelate deacetylase: M493_05325.
  Prunasin <=> Amygdalin. Prunasin + D-Glucose <=> Amygdalin + H2O (R02985, EC 3.2.1.21). Catalysed by beta-glucosidase: M493_09710.
  (S)-3-Hydroxybutanoyl-CoA <=> Crotonoyl-CoA. (S)-3-Hydroxybutanoyl-CoA <=> Crotonoyl-CoA + H2O (R03026, EC 4.2.1.150, 4.2.1.17). Catalysed by enoyl-CoA hydratase: M493_10445; short-chain-enoyl-CoA hydratase: M493_07575, M493_08285, M493_10255, M493_10300.
  (S)-2-Methylbutanoyl-CoA <=> 2-Methylbut-2-enoyl-CoA. (S)-2-Methylbutanoyl-CoA + Acceptor <=> 2-Methylbut-2-enoyl-CoA + Reduced acceptor (R03172, EC 1.3.8.1, 1.3.8.7). Catalysed by butyryl-CoA dehydrogenase: M493_17750; acyl-CoA dehydrogenase: M493_05215, M493_06690, M493_08540, M493_14365.
  Links (S)-2-Methylbutanoyl-CoA and CoA. (S)-2-Methylbutanoyl-CoA + Enzyme N6-(dihydrolipoyl)lysine <=> CoA + [Dihydrolipoyllysine-residue (2-methylpropanoyl)transferase] S-(2-methylbutanoyl)dihydrolipoyllysine (R03174, EC 2.3.1.168). Catalysed by 2-oxoisovalerate dehydrogenase E2 component (dihydrolipoyl transacylase): M493_12320.
  5-Phosphoribosylamine <=> 5'-Phosphoribosylglycinamide. ATP + 5-Phosphoribosylamine + Glycine <=> ADP + Orthophosphate + 5'-Phosphoribosylglycinamide (R04144, EC 6.3.4.13). Catalysed by phosphoribosylamine---glycine ligase: M493_01735.
  5'-Phosphoribosylglycinamide <=> 5'-Phosphoribosyl-N-formylglycinamide. 10-Formyltetrahydrofolate + 5'-Phosphoribosylglycinamide <=> Tetrahydrofolate + 5'-Phosphoribosyl-N-formylglycinamide (R04325, EC 2.1.2.2). Catalysed by phosphoribosylglycinamide formyltransferase 1: M493_01725.
  5'-Phosphoribosyl-N-formylglycinamide <=> 2-(Formamido)-N1-(5'-phosphoribosyl)acetamidine. ATP + 5'-Phosphoribosyl-N-formylglycinamide + L-Glutamine + H2O <=> ADP + Orthophosphate + 2-(Formamido)-N1-(5'-phosphoribosyl)acetamidine + L-Glutamate (R04463, EC 6.3.5.3). Catalysed by phosphoribosylformylglycinamidine synthase subunit PurS: M493_01700; phosphoribosylformylglycinamidine synthase subunit PurQ / glutaminase: M493_01705; phosphoribosylformylglycinamidine synthase subunit PurL: M493_01710.
  2-(Formamido)-N1-(5'-phosphoribosyl)acetamidine <=> Aminoimidazole ribotide. ATP + 2-(Formamido)-N1-(5'-phosphoribosyl)acetamidine <=> ADP + Orthophosphate + Aminoimidazole ribotide (R04208, EC 6.3.3.1). Catalysed by phosphoribosylformylglycinamidine cyclo-ligase: M493_01720.
  Aminoimidazole ribotide <=> 5-Carboxyamino-1-(5-phospho-D-ribosyl)imidazole. ATP + Aminoimidazole ribotide + HCO3- <=> ADP + Orthophosphate + 5-Carboxyamino-1-(5-phospho-D-ribosyl)imidazole (R07404, EC 6.3.4.18). Catalysed by 5-(carboxyamino)imidazole ribonucleotide synthase: M493_01685.
  5-Carboxyamino-1-(5-phospho-D-ribosyl)imidazole <=> 1-(5-Phospho-D-ribosyl)-5-amino-4-imidazolecarboxylate (R07405, EC 5.4.99.18). Catalysed by 5-(carboxyamino)imidazole ribonucleotide mutase: M493_01680.
  1-(5-Phospho-D-ribosyl)-5-amino-4-imidazolecarboxylate <=> 1-(5'-Phosphoribosyl)-5-amino-4-(N-succinocarboxamide)-imidazole. ATP + 1-(5-Phospho-D-ribosyl)-5-amino-4-imidazolecarboxylate + L-Aspartate <=> ADP + Orthophosphate + 1-(5'-Phosphoribosyl)-5-amino-4-(N-succinocarboxamide)-imidazole (R04591, EC 6.3.2.6). Catalysed by phosphoribosylaminoimidazole-succinocarboxamide synthase: M493_01695.
  1-(5'-Phosphoribosyl)-5-amino-4-(N-succinocarboxamide)-imidazole <=> 1-(5'-Phosphoribosyl)-5-amino-4-imidazolecarboxamide. 1-(5'-Phosphoribosyl)-5-amino-4-(N-succinocarboxamide)-imidazole <=> Fumarate + 1-(5'-Phosphoribosyl)-5-amino-4-imidazolecarboxamide (R04559, EC 4.3.2.2). Catalysed by adenylosuccinate lyase: M493_01690.
  1-(5'-Phosphoribosyl)-5-amino-4-imidazolecarboxamide <=> 1-(5'-Phosphoribosyl)-5-formamido-4-imidazolecarboxamide. 10-Formyltetrahydrofolate + 1-(5'-Phosphoribosyl)-5-amino-4-imidazolecarboxamide <=> Tetrahydrofolate + 1-(5'-Phosphoribosyl)-5-formamido-4-imidazolecarboxamide (R04560, EC 2.1.2.3). Catalysed by phosphoribosylaminoimidazolecarboxamide formyltransferase / IMP cyclohydrolase: M493_01730.
  (2S,3S)-3-Hydroxy-2-methylbutanoyl-CoA <=> 2-Methylbut-2-enoyl-CoA. (2S,3S)-3-Hydroxy-2-methylbutanoyl-CoA <=> 2-Methylbut-2-enoyl-CoA + H2O (R04204, EC 4.2.1.17). Catalysed by enoyl-CoA hydratase: M493_10445.
  N6-Acetyl-LL-2,6-diaminoheptanedioate <=> N-Acetyl-L-2-amino-6-oxopimelate. N6-Acetyl-LL-2,6-diaminoheptanedioate + 2-Oxoglutarate <=> N-Acetyl-L-2-amino-6-oxopimelate + L-Glutamate (R04467, EC 2.6.1.-). Catalysed by aminotransferase: M493_05250.
  2-Octaprenyl-6-methoxy-1,4-benzoquinone <=> 2-Octaprenyl-3-methyl-6-methoxy-1,4-benzoquinone. 2-Octaprenyl-6-methoxy-1,4-benzoquinone + S-Adenosyl-L-methionine <=> 2-Octaprenyl-3-methyl-6-methoxy-1,4-benzoquinone + S-Adenosyl-L-homocysteine (R04990). Catalysed by demethylmenaquinone methyltransferase / 2-methoxy-6-polyprenyl-1,4-benzoquinol methylase: M493_11375.
  UDP-glucose <=> D-Glucose 1-phosphate. UTP + D-Glucose 1-phosphate <=> Diphosphate + UDP-glucose (R00289, EC 2.7.7.9). Catalysed by UTP--glucose-1-phosphate uridylyltransferase: M493_04320, M493_17025, M493_17350.
  D-Fructose <=> D-Fructose 6-phosphate. ATP + D-Fructose <=> ADP + D-Fructose 6-phosphate (R00760, EC 2.7.1.4). Catalysed by fructokinase: M493_16605.
  Sucrose <=> D-Fructose. Sucrose + H2O <=> D-Fructose + D-Glucose (R00801, EC 3.2.1.20, 3.2.1.26). Catalysed by alpha-glucosidase: M493_03200; beta-fructofuranosidase: M493_18085.
  (S)-3-Methyl-2-oxopentanoic acid + Enzyme N6-(lipoyl)lysine <=> [Dihydrolipoyllysine-residue (2-methylpropanoyl)transferase] S-(2-methylbutanoyl)dihydrolipoyllysine + CO2 (R04225, EC 1.2.4.4). Catalysed by 2-oxoisovalerate dehydrogenase E1 component subunit alpha: M493_10380, M493_12330; 2-oxoisovalerate dehydrogenase E1 component subunit beta: M493_10375, M493_12325.
  Enzyme N6-(dihydrolipoyl)lysine + NAD+ <=> Enzyme N6-(lipoyl)lysine + NADH + H+ (R07618, EC 1.8.1.4). Catalysed by dihydrolipoyl dehydrogenase: M493_05385, M493_12335.
  Sinigrin-6-phosphate + H2O <=> Allyl isothiocyanate + Sulfate + D-Glucose 6-phosphate (R13792, EC 3.2.1.86). Catalysed by 6-phospho-beta-glucosidase: M493_12035, M493_18040, M493_18070.

[Other genes on the map]
  M493_06035: phosphate acyltransferase [K03621; EC 2.3.1.274]

This pathway is Biosynthesis of secondary metabolites - Geobacillus genomosp. 3.
KEGG pathway gjf01110

[Modules complete in this genome]
  Lysine biosynthesis, DAP aminotransferase pathway, aspartate => lysine (M00527)
  Valine/isoleucine biosynthesis, pyruvate => valine / 2-oxobutanoate => isoleucine (M00019)
  Cysteine biosynthesis, serine => cysteine (M00021)
  Shikimate pathway, phosphoenolpyruvate + erythrose-4P => chorismate (M00022)
  Riboflavin biosynthesis, plants and bacteria, GTP => riboflavin/FMN/FAD (M00125)
  Histidine biosynthesis, PRPP => histidine (M00026)
  Glyoxylate cycle (M00012)
  Menaquinone biosynthesis, chorismate (+ polyprenyl-PP) => menaquinol (M00116)
  Pantothenate biosynthesis, valine/L-aspartate => pantothenate (M00119)
  Threonine biosynthesis, aspartate => homoserine => threonine (M00018)
  Leucine biosynthesis, 2-oxoisovalerate => 2-oxoisocaproate (M00432)
  Siroheme biosynthesis, glutamyl-tRNA => siroheme (M00846)
